Organism: Bos taurus
Category: Metabolite Pathway / Metabolic
Propagated by homology from SMP0022992

Description
A triglyceride (TG, triacylglycerol, TAG, or triacylglyceride) is an ester derived from glycerol and three fatty acids. Triglycerides are the main constituents of body fat in humans and other animals, as well as vegetable fat. They are also present in the blood to enable the bidirectional transference of adipose fat and blood glucose from the liver, and are a major component of human skin oils. (Wikipedia) De novo biosynthesis of triglycerides is also known as the phosphatidic acid pathway, and it is mainly associated with the liver and adipose tissue. All membrane-localized enzymes are coloured dark green in the image. First, dihydroxyacetone phosphate (or glycerone phosphate) from glycolysis is used by the cytosolic enzyme glycerol-3-phosphate dehydrogenase [NAD(+)] to synthesize sn-glycerol 3-phosphate. Second, the mitochondrial outer membrane enzyme glycerol-3-phosphate acyltransferase esterifies an acyl-group to the sn-1 position of sn-glycerol 3-phosphate to form 1-acyl-sn-glycerol 3-phosphate (lysophosphatidic acid or LPA). The next three steps are localized to the endoplasmic reticulum membrane. The enzyme 1-acyl-sn-glycerol-3-phosphate acyltransferase converts LPA into phosphatidic acid (1,2-diacyl-sn-glycerol 3-phosphate) by esterifying an acyl-group to the sn-2 position of the glycerol backbone. Next, magnesium-dependent phosphatidate phosphatase catalyzes the conversion of phosphatidic acid into diacylglycerol. Last, the enzyme diacylglycerol O-acyltransferase synthesizes triacylglycerol from diacylglycerol and a fatty acyl-CoA.

Proteins
Glycerol-3-phosphate dehydrogenase [NAD(+)], cytoplasmic (GPD1, Q5EA88)

Metabolites
Clupanodonoyl-CoA; Coenzyme A; DG(20:1(11Z)/22:6(4Z,7Z,10Z,13Z,16Z,19Z)/0:0); Dihydroxyacetone phosphate; Docosahexaenoyl-CoA; Glycerol 3-phosphate; Gondoyl-CoA; Hydrogen Ion; LysoPA(20:1(11Z)/0:0); NAD; NADH; PA(20:1(11Z)/22:6(4Z,7Z,10Z,13Z,16Z,19Z)); Phosphate; TG(20:1(11Z)/22:6(4Z,7Z,10Z,13Z,16Z,19Z)/22:5(7Z,10Z,13Z,16Z,19Z)); Water

Reactions among these elements
1. Dihydroxyacetone phosphate + NADH => Glycerol 3-phosphate + NAD; catalysed by Glycerol-3-phosphate dehydrogenase [NAD(+)], cytoplasmic (GPD1)
2. Gondoyl-CoA + Glycerol 3-phosphate => Coenzyme A + LysoPA(20:1(11Z)/0:0); catalysed by Glycerol-3-phosphate acyltransferase (GNPAT)
3. LysoPA(20:1(11Z)/0:0) + Docosahexaenoyl-CoA => Coenzyme A + PA(20:1(11Z)/22:6(4Z,7Z,10Z,13Z,16Z,19Z)); catalysed by 1-Acyl-sn-glycerol-3-phosphate acyltransferase (AGPAT1)
4. PA(20:1(11Z)/22:6(4Z,7Z,10Z,13Z,16Z,19Z)) + Water => DG(20:1(11Z)/22:6(4Z,7Z,10Z,13Z,16Z,19Z)/0:0) + Phosphate; catalysed by Phosphatidate phosphatase
5. DG(20:1(11Z)/22:6(4Z,7Z,10Z,13Z,16Z,19Z)/0:0) + Clupanodonoyl-CoA => TG(20:1(11Z)/22:6(4Z,7Z,10Z,13Z,16Z,19Z)/22:5(7Z,10Z,13Z,16Z,19Z)) + Coenzyme A; catalysed by Diacylglycerol O-acyltransferase

References
PMID 16305752, PMID 16276094, PMID 11860120, PMID 19393038, PMID 11827942, PMID 12077321

Pathway: De Novo Triacylglycerol Biosynthesis TG(20:1(11Z)/22:6(4Z,7Z,10Z,13Z,16Z,19Z)/22:5(7Z,10Z,13Z,16Z,19Z)) (SMP0155598, PW157267)